Nucleotide Salvage Pathway in an organism or community that the file does not name
Subsystem of SRR9205541.asm1 (Gibbons-Lab/2021_microbiome_course_data), a genome-scale metabolic model of an organism or community that the file does not name. It holds 103 reactions and 45 genes.
The model file names no subsystems; reactions are grouped by the subsystem or pathway that their identifiers have in BiGG, VMH, KEGG or MetaCyc, so a group may be only a fragment of its pathway.

1. 3'-nucleotidase (UMP) (periplasm) (3NTD2pp), EC 3.1.3.6
   3 UMP + H2O -> Phosphate + Uridine  (periplasm)
   Genes: k141_4_4

2. 3'-nucleotidase (CMP) (periplasm) (3NTD4pp), EC 3.1.3.6
   3 CMP + H2O -> Cytidine + Phosphate  (periplasm)
   Genes: k141_30_111 or k141_4_4

3. 3'-nucleotidase (AMP) (periplasm) (3NTD7pp), EC 3.1.3.6
   3 AMP + H2O -> Adenosine + Phosphate  (periplasm)
   Genes: k141_30_111 or k141_4_4

4. 3'-nucleotidase (GMP) (periplasm) (3NTD9pp), EC 3.1.3.6
   Guanosine 3 phosphate + H2O -> Guanosine + Phosphate  (periplasm)
   Genes: k141_4_4

5. Adenylate kinase (ADK1), EC 2.7.4.3
   AMP + ATP <-> 2 ADP  (cytosol)
   Genes: k141_60_271

6. Adentylate kinase (GTP) (ADK3), EC 2.7.4.10, 2.7.4.4
   AMP + GTP <-> ADP + GDP  (cytosol)
   Genes: k141_60_271 or k141_65_162

7. ADPribose diphosphatase (ADPRDP), EC 3.6.1.13
   ADPribose + H2O -> AMP + 2 H+ + Alpha-D-Ribose 5-phosphate  (cytosol)
   Genes: k141_38_16 or k141_41_2

8. Ap4A synthetase (AP4AS), EC 2.7.7
   2 ATP + H+ -> P1,P4-Bis(5'-adenosyl) tetraphosphate + Diphosphate  (cytosol)
   Genes: k141_30_208

9. Ap4A hydrolase (AP4AH), EC 3.6.1.41
   P1,P4-Bis(5'-adenosyl) tetraphosphate + H2O -> 2 ADP + 2 H+  (cytosol)

10. ATP amine hydrolysis (spontaneous) (ATPHs), EC 3.5.4.17, 3.5.4.18
   ATP + H2O + H+ -> ITP + Ammonium  (cytosol)
   Genes: none (spontaneous)

11. Adentylate kinase (ITP) (ADK4)
   AMP + ITP <-> ADP + IDP  (cytosol)
   Genes: k141_60_271

12. Nucleoside-triphosphatase (ITP) (NTP10), EC 3.6.1.5
   H2O + ITP -> H+ + IDP + Phosphate  (cytosol)
   Genes: k141_60_52

13. Nucleoside triphosphate pyrophosphorylase (itp) (NTPP9), EC 3.6.1.-, 3.6.1.8, 3.6.1.9
   H2O + ITP -> H+ + IMP + Diphosphate  (cytosol)
   Genes: k141_50_97 or k141_65_63

14. 5'-nucleotidase (IMP) (NTD11), EC 3.1.3.5, 3.1.3.99
   H2O + IMP -> Inosine + Phosphate  (cytosol)
   Genes: k141_30_111

15. Purine-nucleoside phosphorylase (Inosine) (PUNP5), EC 2.4.2.1, 2.4.2.15
   Inosine + Phosphate <-> Hypoxanthine + Alpha-D-Ribose 1-phosphate  (cytosol)
   Genes: k141_11_121 or k141_65_23

16. Hypoxanthine phosphoribosyltransferase (Hypoxanthine) (HXPRT), EC 2.4.2.8
   Hypoxanthine + 5-Phospho-alpha-D-ribose 1-diphosphate -> IMP + Diphosphate  (cytosol)
   Genes: k141_7_52

17. Purine-nucleoside phosphorylase (Deoxyinosine) (PUNP6), EC 2.4.2.1, 2.4.2.4
   Deoxyinosine + Phosphate <-> 2-Deoxy-D-ribose 1-phosphate + Hypoxanthine  (cytosol)
   Genes: k141_11_121 or k141_65_23

18. Deoxyuridine phosphorylase (DURIPP), EC 2.4.2.1, 2.4.2.2, 2.4.2.3, 2.4.2.4
   Deoxyuridine + Phosphate <-> 2-Deoxy-D-ribose 1-phosphate + Uracil  (cytosol)
   Genes: k141_11_121 or k141_65_23

19. Purine-nucleoside phosphorylase (Deoxyadenosine) (PUNP2), EC 2.4.2.1
   Deoxyadenosine + Phosphate <-> 2-Deoxy-D-ribose 1-phosphate + Adenine  (cytosol)
   Genes: k141_11_121 or k141_65_23

20. Purine-nucleoside phosphorylase (Deoxyguanosine) (PUNP4), EC 2.4.2.1, 2.4.2.4
   Deoxyguanosine + Phosphate <-> 2-Deoxy-D-ribose 1-phosphate + Guanine  (cytosol)
   Genes: k141_11_121 or k141_65_23

21. Thymidine phosphorylase (TMDPP), EC 2.4.2.2, 2.4.2.4
   Phosphate + Thymidine <-> 2-Deoxy-D-ribose 1-phosphate + Thymine  (cytosol)
   Genes: k141_11_121

22. Guanine deaminase (GUAD), EC 3.5.4.3
   Guanine + H2O + H+ -> Ammonium + Xanthine  (cytosol)
   Genes: k141_48_143

23. Purine-nucleoside phosphorylase (Xanthosine) (PUNP7), EC 2.4.2.-, 2.4.2.1
   Phosphate + Xanthosine <-> Alpha-D-Ribose 1-phosphate + Xanthine  (cytosol)
   Genes: k141_11_121 or k141_65_23

24. Purine-nucleoside phosphorylase (Adenosine) (PUNP1), EC 2.4.2.1
   Adenosine + Phosphate <-> Adenine + Alpha-D-Ribose 1-phosphate  (cytosol)
   Genes: k141_11_121 or k141_65_23

25. Adenine phosphoribosyltransferase (ADPT), EC 2.4.2.7, 2.4.2.8
   Adenine + 5-Phospho-alpha-D-ribose 1-diphosphate -> AMP + Diphosphate  (cytosol)
   Genes: k141_19_37 or k141_7_52

26. Purine-nucleoside phosphorylase (Guanosine) (PUNP3), EC 2.4.2.1, 2.4.2.15
   Guanosine + Phosphate <-> Guanine + Alpha-D-Ribose 1-phosphate  (cytosol)
   Genes: k141_11_121 or k141_65_23

27. Guanine phosphoribosyltransferase (GUAPRT), EC 2.4.2.22, 2.4.2.7, 2.4.2.8
   Guanine + 5-Phospho-alpha-D-ribose 1-diphosphate -> GMP + Diphosphate  (cytosol)
   Genes: k141_19_37 or k141_7_52

28. Guanylate kinase (GMP:ATP) (GK1), EC 2.7.4.8
   ATP + GMP <-> ADP + GDP  (cytosol)
   Genes: k141_4_41 or k141_65_162

29. 5'-nucleotidase (GMP) (NTD9), EC 3.1.3.5
   GMP + H2O -> Guanosine + Phosphate  (cytosol)
   Genes: k141_30_111 or k141_60_264

30. Pyrimidine-nucleoside phosphorylase (uracil) (PYNP2r), EC 2.4.2.2, 2.4.2.3
   Phosphate + Uridine <-> Alpha-D-Ribose 1-phosphate + Uracil  (cytosol)
   Genes: k141_65_23

31. Uracil phosphoribosyltransferase (UPPRT), EC 2.4.2.9
   5-Phospho-alpha-D-ribose 1-diphosphate + Uracil -> Diphosphate + UMP  (cytosol)
   Genes: k141_33_30

32. 5'-nucleotidase (UMP) (NTD2), EC 3.1.3.5
   H2O + UMP -> Phosphate + Uridine  (cytosol)
   Genes: k141_30_111 or k141_60_264

33. Uridine kinase  ATPUridine (URIK1), EC 2.7.1.213, 2.7.1.48
   ATP + Uridine -> ADP + H+ + UMP  (cytosol)
   Genes: k141_13_32 or k141_60_263

34. UMP kinase (UMPK), EC 2.7.4.14, 2.7.4.22, 2.7.4.4
   ATP + UMP <-> ADP + UDP  (cytosol)
   Genes: k141_11_132 or k141_33_43 or k141_60_271 or k141_60_78 or (k141_33_43 and k141_60_78)

35. Uridine kinase (GTP:Uridine) (URIK2), EC 2.7.1.48
   GTP + Uridine -> GDP + H+ + UMP  (cytosol)
   Genes: k141_13_32 or k141_60_263

36. Xanthine phosphoribosyltransferase (XPPT), EC 2.4.2.22, 2.4.2.8
   5-Phospho-alpha-D-ribose 1-diphosphate + Xanthine -> Diphosphate + Xanthosine 5'-phosphate  (cytosol)
   Genes: k141_7_52

37. 5'-nucleotidase (XMP) (NTD10), EC 3.1.3.5
   H2O + Xanthosine 5'-phosphate -> Phosphate + Xanthosine  (cytosol)
   Genes: k141_30_111 or k141_60_264

38. CMP nucleosidase (CMPN), EC 3.2.2.10
   CMP + H2O -> Cytosine + Alpha-D-Ribose 5-phosphate  (cytosol)

39. Cytosine deaminase (CSND), EC 3.5.4.1
   Cytosine + H2O + H+ -> Ammonium + Uracil  (cytosol)
   Genes: k141_56_35

40. Cytidylate kinase (CMP) (CYTK1), EC 2.7.4.14, 2.7.4.25
   ATP + CMP <-> ADP + CDP  (cytosol)
   Genes: k141_11_132 or k141_33_43

41. Nucleoside-diphosphate kinase (ATP:CDP) (NDPK3), EC 2.7.4.6
   ATP + CDP <-> ADP + CTP  (cytosol)
   Genes: k141_60_271

42. Nucleoside-triphosphatase (CTP) (NTP5), EC 3.6.1.15, 3.6.1.5
   CTP + H2O -> CDP + H+ + Phosphate  (cytosol)
   Genes: k141_60_52

43. Pyruvate kinase(4) (PYK4), EC 2.7.1.40
   CDP + H+ + Phosphoenolpyruvate -> CTP + Pyruvate  (cytosol)
   Genes: k141_7_57

44. Nucleoside triphosphate pyrophosphorylase (ctp) (NTPP4), EC 3.6.1.65, 3.6.1.8, 3.6.1.9
   CTP + H2O -> CMP + H+ + Diphosphate  (cytosol)
   Genes: k141_44_74 or k141_65_63

45. Ribonucleoside triphosphate reductase  CTP (RNTR3), EC 1.17.4.2
   CTP + Reduced thioredoxin -> DCTP + H2O + Oxidized thioredoxin  (cytosol)
   Genes: k141_48_92 or k141_65_36

46. DCTP deaminase (DCTPD), EC 3.5.4.13
   DCTP + H2O + H+ -> DUTP + Ammonium  (cytosol)
   Genes: k141_11_118

47. DUTP diphosphatase (DUTPDP), EC 3.6.1.-, 3.6.1.23, 3.6.1.9
   DUTP + H2O -> DUMP + H+ + Diphosphate  (cytosol)
   Genes: k141_44_74 or k141_50_97 or k141_65_63

48. 5'-nucleotidase (dUMP) (NTD1), EC 3.1.3.5, 3.1.3.89
   DUMP + H2O -> Deoxyuridine + Phosphate  (cytosol)
   Genes: k141_30_111 or k141_60_264

49. Deoxyuridine kinase (ATP:Deoxyuridine) (DURIK1), EC 2.7.1.145, 2.7.1.21
   ATP + Deoxyuridine -> ADP + DUMP + H+  (cytosol)
   Genes: k141_33_98

50. Thymidylate synthase (TMDS), EC 2.1.1.45
   DUMP + 5,10-Methylenetetrahydrofolate -> 7,8-Dihydrofolate + DTMP  (cytosol)
   Genes: k141_19_134

51. DTMP kinase (DTMPK), EC 2.7.4.12, 2.7.4.13, 2.7.4.9
   ATP + DTMP <-> ADP + DTDP  (cytosol)
   Genes: k141_4_41

52. Nucleoside-diphosphate kinase (ATP:dTDP) (NDPK4), EC 2.7.4.6
   ATP + DTDP <-> ADP + DTTP  (cytosol)
   Genes: k141_60_271

53. Nucleoside triphosphate pyrophosphorylase (dttp) (NTPP7), EC 3.6.1.19, 3.6.1.9
   DTTP + H2O -> DTMP + H+ + Diphosphate  (cytosol)
   Genes: k141_30_65 or k141_44_74 or k141_65_63

54. 5'-nucleotidase (dTMP) (NTD5), EC 3.1.3.35, 3.1.3.5, 3.1.3.89
   DTMP + H2O -> Phosphate + Thymidine  (cytosol)
   Genes: k141_30_111 or k141_60_264

55. Thymidine kinase (ATP:thymidine) (TMDK1), EC 2.7.1.145, 2.7.1.21
   ATP + Thymidine -> ADP + DTMP + H+  (cytosol)
   Genes: k141_33_98 or k141_4_41

56. Uridylate kinase (dUMP) (URIDK2r), EC 2.7.4.13, 2.7.4.4, 2.7.4.9
   ATP + DUMP <-> ADP + DUDP  (cytosol)
   Genes: k141_33_43 or k141_4_41 or k141_60_271 or k141_60_78

57. Nucleoside-diphosphate kinase (ATP:dUDP) (NDPK6), EC 2.7.4.6
   ATP + DUDP <-> ADP + DUTP  (cytosol)
   Genes: k141_60_271

58. Nucleoside-diphosphate kinase (ATP:dCDP) (NDPK7), EC 2.7.4.6
   ATP + DCDP <-> ADP + DCTP  (cytosol)
   Genes: k141_60_271

59. Nucleoside triphosphate pyrophosphorylase (dctp) (NTPP3), EC 3.6.1.12, 3.6.1.65, 3.6.1.9
   DCTP + H2O -> DCMP + H+ + Diphosphate  (cytosol)
   Genes: k141_44_74 or k141_65_63

60. Cytidylate kinase (dCMP) (CYTK2), EC 2.7.4.13, 2.7.4.14, 2.7.4.25
   ATP + DCMP <-> ADP + DCDP  (cytosol)
   Genes: k141_33_43

61. 5'-nucleotidase (dCMP) (NTD3), EC 3.1.3.5, 3.1.3.89
   DCMP + H2O -> Deoxycytidine + Phosphate  (cytosol)
   Genes: k141_30_111 or k141_60_264

62. Deoxycytidine deaminase (DCYTD), EC 3.5.4.5
   Deoxycytidine + H2O + H+ -> Deoxyuridine + Ammonium  (cytosol)
   Genes: k141_11_118

63. Ribonucleoside-triphosphate reductase (CTP) (flavodoxin) (RNTR3c)
   CTP + Flavodoxin (reduced) - obsolete -> DCTP + Flavodoxin (oxidized) - obsolete + H2O  (cytosol)

64. Ribonucleoside-diphosphate reductase (CDP) (RNDR3), EC 1.17.4.1
   CDP + Reduced thioredoxin -> DCDP + H2O + Oxidized thioredoxin  (cytosol)
   Genes: k141_48_92 or k141_50_121 or k141_60_222 or k141_65_36 or (k141_60_222 and k141_65_36)

65. Diguanylate cyclase (DGUNC)
   2 GTP -> Cyclic diguanosine monophosphate + 2 Diphosphate  (cytosol)
   Genes: k141_11_184 or k141_33_67 or k141_50_138

66. GTP diphosphohydrolase (GTPH1), EC 3.6.1.5
   GTP + 2 H2O -> GMP + 2 H+ + 2 Phosphate  (cytosol)
   Genes: k141_65_196

67. GTP amine hydrolysis (spontaneous) (GTPHs)
   GTP + H2O + H+ -> Ammonium + XTP  (cytosol)
   Genes: none (spontaneous)

68. Nucleoside triphosphate pyrophosphorylase (xtp) (NTPP11), EC 3.6.1.-, 3.6.1.66
   H2O + XTP -> H+ + Diphosphate + Xanthosine 5'-phosphate  (cytosol)
   Genes: k141_50_97 or k141_65_63

69. Linear diguanylate phosphodiesterase (LDGUNPD)
   5-Phosphoguanylyl(3->5)guanosine + H2O -> 2 GMP + H+  (cytosol)

70. Nucleoside-diphosphate kinase (ATP:GDP) (NDPK1), EC 2.7.4.6
   ATP + GDP <-> ADP + GTP  (cytosol)
   Genes: k141_60_271

71. Nucleoside-diphosphate kinase (ATP:UDP) (NDPK2), EC 2.7.4.6
   ATP + UDP <-> ADP + UTP  (cytosol)
   Genes: k141_60_271

72. Nucleoside triphosphate pyrophosphorylase (utp) (NTPP8), EC 3.6.1.8, 3.6.1.9
   H2O + UTP -> H+ + Diphosphate + UMP  (cytosol)
   Genes: k141_30_65 or k141_50_97 or k141_65_63

73. Ribonucleoside triphosphate reductase  UTP (RNTR4), EC 1.17.4.2
   Reduced thioredoxin + UTP -> DUTP + H2O + Oxidized thioredoxin  (cytosol)
   Genes: k141_48_92 or k141_65_36

74. Nicotinate-nucleotide adenylyltransferase (NNATr), EC 2.7.7.1, 2.7.7.18
   ATP + H+ + Nicotinate D-ribonucleotide <-> Deamino-NAD+ + Diphosphate  (cytosol)
   Genes: k141_65_163

75. 5'-nucleotidase (UMP) (NTD2pp), EC 3.1.3.5
   H2O + UMP -> Phosphate + Uridine  (periplasm)
   Genes: k141_4_4

76. 5'-nucleotidase (CMP) (NTD4), EC 3.1.3.5, 3.1.3.91
   CMP + H2O -> Cytidine + Phosphate  (cytosol)
   Genes: k141_30_111 or k141_60_264

77. ATP:cytidine 5'-phosphotransferase (CYTDK1), EC 2.7.1.213, 2.7.1.48
   ATP + Cytidine -> ADP + CMP + H+  (cytosol)
   Genes: k141_13_32 or k141_60_263

78. Cytidine kinase (GTP) (CYTDK2), EC 2.7.1.213, 2.7.1.48
   Cytidine + GTP -> CMP + GDP + H+  (cytosol)
   Genes: k141_13_32 or k141_60_263

79. 5'-nucleotidase (AMP) (NTD7), EC 3.1.3.5
   AMP + H2O -> Adenosine + Phosphate  (cytosol)
   Genes: k141_30_111 or k141_60_264

80. Adenosine deaminase (ADA), EC 3.5.4.4
   Adenosine + H2O + H+ -> Inosine + Ammonium  (cytosol)
   Genes: k141_56_35

81. Adenosine kinase (ADNK1), EC 2.7.1.20, 2.7.1.74
   Adenosine + ATP -> ADP + AMP + H+  (cytosol)
   Genes: k141_19_119 or k141_60_271

82. Nucleoside-triphosphatase (GTP) (NTP3), EC 3.6.1.15, 3.6.1.5, 3.6.5.1, 3.6.5.2, 3.6.5.3, 3.6.5.4, 3.6.5.5, 3.6.5.6
   GTP + H2O -> GDP + H+ + Phosphate  (cytosol)
   Genes: k141_30_175 or k141_33_29 or k141_39_6 or k141_48_3 or k141_60_52 or (k141_19_168 and k141_30_175 and k141_50_97)

83. Nucleoside triphosphate pyrophosphorylase (gtp) (NTPP2), EC 3.6.1.-, 3.6.1.8, 3.6.1.9
   GTP + H2O -> GMP + H+ + Diphosphate  (cytosol)
   Genes: k141_50_97 or k141_65_63

84. Nucleoside triphosphate pyrophosphorylase (atp) (NTPP6), EC 3.6.1.8, 3.6.1.9
   ATP + H2O -> AMP + H+ + Diphosphate  (cytosol)
   Genes: k141_65_63

85. Pyruvate kinase(2) (PYK2), EC 2.7.1.40
   H+ + Phosphoenolpyruvate + UDP -> Pyruvate + UTP  (cytosol)
   Genes: k141_7_57

86. Pyruvate kinase(3) (PYK3), EC 2.7.1.40
   GDP + H+ + Phosphoenolpyruvate -> GTP + Pyruvate  (cytosol)
   Genes: k141_7_57

87. Ribonucleoside-diphosphate reductase (ADP) (RNDR1), EC 1.17.4.1
   ADP + Reduced thioredoxin -> DADP + H2O + Oxidized thioredoxin  (cytosol)
   Genes: k141_48_92 or k141_50_121 or k141_60_222 or k141_65_36 or (k141_60_222 and k141_65_36)

88. Deoxyadenylate kinase (DADK), EC 2.7.4.11, 2.7.4.13, 2.7.4.3
   ATP + DAMP <-> ADP + DADP  (cytosol)
   Genes: k141_60_271

89. Nucleoside-diphosphate kinase (ATP:dADP) (NDPK8), EC 2.7.4.6
   ATP + DADP <-> ADP + DATP  (cytosol)
   Genes: k141_60_271

90. DATP amine hydrolysis (spontaneous) (DATPHs)
   DATP + H2O + H+ -> DITP(4-) + Ammonium  (cytosol)
   Genes: none (spontaneous)

91. Nucleoside triphosphate pyrophosphorylase (ditp) (NTPP10), EC 3.6.1.-, 3.6.1.66
   DITP(4-) + H2O -> DIMP C10H12N4O7P + H+ + Diphosphate  (cytosol)
   Genes: k141_50_97 or k141_65_63

92. 5'-nucleotidase (dIMP) (NTD12)
   DIMP C10H12N4O7P + H2O -> Deoxyinosine + Phosphate  (cytosol)
   Genes: k141_30_111

93. Nucleoside triphosphate pyrophosphorylase (datp) (NTPP5), EC 3.6.1.19, 3.6.1.9
   DATP + H2O -> DAMP + H+ + Diphosphate  (cytosol)
   Genes: k141_65_63

94. 5'-nucleotidase (dAMP) (NTD6), EC 3.1.3.5, 3.1.3.89
   DAMP + H2O -> Deoxyadenosine + Phosphate  (cytosol)
   Genes: k141_30_111 or k141_60_264

95. Deoxyadenosine deaminase (DADA), EC 3.5.4.4
   Deoxyadenosine + H2O + H+ -> Deoxyinosine + Ammonium  (cytosol)
   Genes: k141_56_35

96. Ribonucleoside-diphosphate reductase (GDP) (RNDR2), EC 1.17.4.1
   GDP + Reduced thioredoxin -> DGDP + H2O + Oxidized thioredoxin  (cytosol)
   Genes: k141_48_92 or k141_50_121 or k141_60_222 or k141_65_36 or (k141_60_222 and k141_65_36)

97. Deoxyguanylate kinase (dGMP:ATP) (DGK1), EC 2.7.4.12, 2.7.4.13, 2.7.4.8
   ATP + DGMP <-> ADP + DGDP  (cytosol)
   Genes: k141_4_41 or k141_65_162

98. Nucleoside-diphosphate kinase (ATP:dGDP) (NDPK5), EC 2.7.4.6
   ATP + DGDP <-> ADP + DGTP  (cytosol)
   Genes: k141_60_271

99. Nucleoside triphosphate pyrophosphorylase (dgtp) (NTPP1), EC 3.6.1.-, 3.6.1.19, 3.6.1.9
   DGTP + H2O -> DGMP + H+ + Diphosphate  (cytosol)
   Genes: k141_50_97 or k141_65_63

100. 5'-nucleotidase (dGMP) (NTD8), EC 3.1.3.5, 3.1.3.89
   DGMP + H2O -> Deoxyguanosine + Phosphate  (cytosol)
   Genes: k141_30_111 or k141_60_264

101. Ribonucleoside-diphosphate reductase (UDP) (RNDR4), EC 1.17.4.1
   Reduced thioredoxin + UDP -> DUDP + H2O + Oxidized thioredoxin  (cytosol)
   Genes: k141_48_92 or k141_50_121 or k141_60_222 or k141_65_36 or (k141_60_222 and k141_65_36)

102. Ribonucleoside triphosphate reductase  ATP (RNTR1), EC 1.17.4.2
   ATP + Reduced thioredoxin -> DATP + H2O + Oxidized thioredoxin  (cytosol)
   Genes: k141_48_92 or k141_65_36

103. Ribonucleoside triphosphate reductase  GTP (RNTR2), EC 1.17.4.2
   GTP + Reduced thioredoxin -> DGTP + H2O + Oxidized thioredoxin  (cytosol)
   Genes: k141_48_92 or k141_65_36

Genes: k141_4_4, k141_30_111, k141_56_35, k141_60_271, k141_65_162, k141_19_119, k141_38_16, k141_41_2, k141_19_37, k141_7_52, k141_30_208, k141_13_32, k141_60_263, k141_11_132, k141_33_43, k141_11_118, k141_4_41, k141_11_184, k141_33_67, k141_50_138, k141_33_98, k141_11_121, k141_65_23, k141_44_74, k141_50_97, k141_65_63, k141_65_196, k141_48_143, k141_65_163, k141_60_264, k141_60_52, k141_30_175, k141_33_29, k141_39_6, k141_48_3, k141_19_168, k141_30_65, k141_7_57, k141_48_92, k141_50_121, k141_60_222, k141_65_36, k141_19_134, k141_60_78, k141_33_30